One subsystem of AGORA2 Pseudomonas stutzeri 28a24, a genome-scale metabolic model of Pseudomonas stutzeri 28a24, version 2.01: 181 reactions and 27 genes (part 2 of 2).
Reactions are grouped by the subsystem they have in other AGORA2 strains.

- CTP + H+ + 1,2-dianteisoheptadecanoyl-sn-glycerol 3-phosphate (14-methyl-hexadecanoyl, anteiso-C17) -> CDP-1,2-dianteisoheptadecanoylglycerol (14-methyl-hexadecanoyl, anteiso-C17) + Diphosphate in the cytoplasm. anteisoheptadecanoyl-phosphatidate cytidylyltransferase (EC 2.7.7.41), encoded by Pseudomonas_stutzeri_28a24__.RAST.CDS.312 or Pseudomonas_stutzeri_28a24__.RAST.CDS.1295. MetaNetX MNXR80502.
- CDP-1,2-dianteisoheptadecanoylglycerol (14-methyl-hexadecanoyl, anteiso-C17) + Glycerol 3-phosphate -> CMP + H+ + Phosphatidylglycerophosphate (14-methyl-hexadecanoyl, anteiso-C17) in the cytoplasm. anteisoheptadecanoyl-CDPdiacylglycerolsn-glycerol-3-phosphate 3-phosphatidyltransferase (EC 2.7.8.5), encoded by Pseudomonas_stutzeri_28a24__.RAST.CDS.310 or Pseudomonas_stutzeri_28a24__.RAST.CDS.2243. MetaNetX MNXR28717.
- H2O + Phosphatidylglycerophosphate (14-methyl-hexadecanoyl, anteiso-C17) -> Phosphatidylglycerol (14-methyl-hexadecanoyl, anteiso-C17) + phosphate in the cytoplasm. anteisoheptadecanoyl-Phosphatidylglycerophosphate phosphohydrolase (EC 3.1.3.27), encoded by Pseudomonas_stutzeri_28a24__.RAST.CDS.3696. MetaNetX MNXR28723.
- CDP-1,2-dianteisoheptadecanoylglycerol (14-methyl-hexadecanoyl, anteiso-C17) + L-serine -> CMP + H+ + Phosphatidylserine (14-methyl-hexadecanoyl, anteiso-C17) in the cytoplasm. anteisoheptadecanoyl-CDPdiacylglycerol-serine O-phosphatidyltransferase (EC 2.7.8.8), encoded by Pseudomonas_stutzeri_28a24__.RAST.CDS.3370. MetaNetX MNXR28684.
- H+ + Phosphatidylserine (14-methyl-hexadecanoyl, anteiso-C17) -> CO2 + Phosphatidylethanolamine (14-methyl-hexadecanoyl, anteiso-C17) in the cytoplasm. anteisoheptadecanoyl-phosphatidylserine decarboxylase (EC 4.1.1.65), encoded by Pseudomonas_stutzeri_28a24__.RAST.CDS.3811. MetaNetX MNXR28690.
- Glycerol 3-phosphate + H+ + fa1coa,Iso-C14:0 CoA Isotetradecanoyl-CoA -> 1-isotetradecanoyl-sn-glycerol 3-phosphate (12-methyl-tridecanoyl, iso-C14) + CoA in the cytoplasm. isotetradecanoyl-glycerol-3-phosphate O-acyltransferase (EC 2.3.1.15), encoded by Pseudomonas_stutzeri_28a24__.RAST.CDS.2915 or (Pseudomonas_stutzeri_28a24__.RAST.CDS.562 and Pseudomonas_stutzeri_28a24__.RAST.CDS.1397). MetaNetX MNXR28664.
- 1-isotetradecanoyl-sn-glycerol 3-phosphate (12-methyl-tridecanoyl, iso-C14) + fa1coa,Iso-C14:0 CoA Isotetradecanoyl-CoA -> CoA + H+ + 1,2-diisotetradecanoyl-sn-glycerol 3-phosphate (12-methyl-tridecanoyl, iso-C14) in the cytoplasm. isotetradecanoyl-1-acylglycerol-3-phosphate O-acyltransferase (EC 2.3.1.51), encoded by Pseudomonas_stutzeri_28a24__.RAST.CDS.1020 or Pseudomonas_stutzeri_28a24__.RAST.CDS.6 or Pseudomonas_stutzeri_28a24__.RAST.CDS.311. MetaNetX MNXR28673.
- CTP + H+ + 1,2-diisotetradecanoyl-sn-glycerol 3-phosphate (12-methyl-tridecanoyl, iso-C14) -> CDP-1,2-diisotetradecanoylglycerol (12-methyl-tridecanoyl, iso-C14) + Diphosphate in the cytoplasm. isotetradecanoyl-phosphatidate cytidylyltransferase (EC 2.7.7.41), encoded by Pseudomonas_stutzeri_28a24__.RAST.CDS.312 or Pseudomonas_stutzeri_28a24__.RAST.CDS.1295. MetaNetX MNXR80503.
- CDP-1,2-diisotetradecanoylglycerol (12-methyl-tridecanoyl, iso-C14) + Glycerol 3-phosphate -> CMP + H+ + Phosphatidylglycerophosphate (12-methyltridecanoyl, iso-C14) in the cytoplasm. isotetradecanoyl-CDPdiacylglycerolsn-glycerol-3-phosphate 3-phosphatidyltransferase (EC 2.7.8.5), encoded by Pseudomonas_stutzeri_28a24__.RAST.CDS.2243 or Pseudomonas_stutzeri_28a24__.RAST.CDS.310. MetaNetX MNXR28718.
- H2O + Phosphatidylglycerophosphate (12-methyltridecanoyl, iso-C14) -> Phosphatidylglycerol (12-methyltridecanoyl, iso-C14) + phosphate in the cytoplasm. isotetradecanoyl-Phosphatidylglycerophosphate phosphohydrolase (EC 3.1.3.27), encoded by Pseudomonas_stutzeri_28a24__.RAST.CDS.3696. MetaNetX MNXR28724.
- CDP-1,2-diisotetradecanoylglycerol (12-methyl-tridecanoyl, iso-C14) + L-serine -> CMP + H+ + Phosphatidylserine (12-methyl-tridecanoyl, iso-C14) in the cytoplasm. isotetradecanoyl-CDPdiacylglycerol-serine O-phosphatidyltransferase (EC 2.7.8.8), encoded by Pseudomonas_stutzeri_28a24__.RAST.CDS.3370. MetaNetX MNXR28685.
- H+ + Phosphatidylserine (12-methyl-tridecanoyl, iso-C14) -> CO2 + Phosphatidylethanolamine (12-methyl-tridecanoyl, iso-C14) in the cytoplasm. isotetradecanoyl-phosphatidylserine decarboxylase (EC 4.1.1.65), encoded by Pseudomonas_stutzeri_28a24__.RAST.CDS.3811. MetaNetX MNXR28691.
- Glycerol 3-phosphate + H+ + fa3coa,Iso-C15:0 CoA Isopentadecanoyl-CoA -> 1-isopentadecanoyl-sn-glycerol 3-phosphate (13-methyl-tetradecanoyl, iso-C15) + CoA in the cytoplasm. isopentadecanoyl-glycerol-3-phosphate O-acyltransferase (EC 2.3.1.15), encoded by Pseudomonas_stutzeri_28a24__.RAST.CDS.2915 or (Pseudomonas_stutzeri_28a24__.RAST.CDS.562 and Pseudomonas_stutzeri_28a24__.RAST.CDS.1397). MetaNetX MNXR28665.
- 1-isopentadecanoyl-sn-glycerol 3-phosphate (13-methyl-tetradecanoyl, iso-C15) + fa3coa,Iso-C15:0 CoA Isopentadecanoyl-CoA -> CoA + H+ + 1,2-diisopentadecanoyl-sn-glycerol 3-phosphate (13-methyl-tetradecanoyl, iso-C15) in the cytoplasm. isopentadecanoyl-1-acylglycerol-3-phosphate O-acyltransferase (EC 2.3.1.51), encoded by Pseudomonas_stutzeri_28a24__.RAST.CDS.6 or Pseudomonas_stutzeri_28a24__.RAST.CDS.311 or Pseudomonas_stutzeri_28a24__.RAST.CDS.1020. MetaNetX MNXR28674.
- CTP + H+ + 1,2-diisopentadecanoyl-sn-glycerol 3-phosphate (13-methyl-tetradecanoyl, iso-C15) -> CDP-1,2-diisopentadecanoylglycerol (13-methyl-tetradecanoyl, iso-C15) + Diphosphate in the cytoplasm. isopentadecanoyl-phosphatidate cytidylyltransferase (EC 2.7.7.41), encoded by Pseudomonas_stutzeri_28a24__.RAST.CDS.1295 or Pseudomonas_stutzeri_28a24__.RAST.CDS.312. MetaNetX MNXR80504.
- CDP-1,2-diisopentadecanoylglycerol (13-methyl-tetradecanoyl, iso-C15) + Glycerol 3-phosphate -> CMP + H+ + Phosphatidylglycerophosphate (13-methyltetradecanoyl, iso-C15) in the cytoplasm. isopentadecanoyl-CDPdiacylglycerolsn-glycerol-3-phosphate 3-phosphatidyltransferase (EC 2.7.8.5), encoded by Pseudomonas_stutzeri_28a24__.RAST.CDS.2243 or Pseudomonas_stutzeri_28a24__.RAST.CDS.310. MetaNetX MNXR28719.
- H2O + Phosphatidylglycerophosphate (13-methyltetradecanoyl, iso-C15) -> Phosphatidylglycerol (13-methyltetradecanoyl, iso-C15) + phosphate in the cytoplasm. isopentadecanoyl-Phosphatidylglycerophosphate phosphohydrolase (EC 3.1.3.27), encoded by Pseudomonas_stutzeri_28a24__.RAST.CDS.3696. MetaNetX MNXR28725.
- CDP-1,2-diisopentadecanoylglycerol (13-methyl-tetradecanoyl, iso-C15) + L-serine -> CMP + H+ + Phosphatidylserine (13-methyl-tetradecanoyl, iso-C15) in the cytoplasm. isopentadecanoyl-CDPdiacylglycerol-serine O-phosphatidyltransferase (EC 2.7.8.8), encoded by Pseudomonas_stutzeri_28a24__.RAST.CDS.3370. MetaNetX MNXR28686.
- H+ + Phosphatidylserine (13-methyl-tetradecanoyl, iso-C15) -> CO2 + Phosphatidylethanolamine (13-methyl-tetradecanoyl, iso-C15) in the cytoplasm. isopentadecanoyl-phosphatidylserine decarboxylase (EC 4.1.1.65), encoded by Pseudomonas_stutzeri_28a24__.RAST.CDS.3811. MetaNetX MNXR28692.
- Glycerol 3-phosphate + H+ + fa6coa,Iso-C16:0 CoA Isohexadecanoyl-CoA -> 1-isohexadecanoyl-sn-glycerol 3-phosphate (14-methyl-pentadecanoyl, iso-C16) + CoA in the cytoplasm. isohexadecanoyl-glycerol-3-phosphate O-acyltransferase (EC 2.3.1.15), encoded by Pseudomonas_stutzeri_28a24__.RAST.CDS.2915 or (Pseudomonas_stutzeri_28a24__.RAST.CDS.562 and Pseudomonas_stutzeri_28a24__.RAST.CDS.1397). MetaNetX MNXR28667.
- 1-isohexadecanoyl-sn-glycerol 3-phosphate (14-methyl-pentadecanoyl, iso-C16) + fa6coa,Iso-C16:0 CoA Isohexadecanoyl-CoA -> CoA + H+ + 1,2-diisohexadecanoyl-sn-glycerol 3-phosphate (14-methyl-pentadecanoyl, iso-C16) in the cytoplasm. isohexadecanoyl-1-acylglycerol-3-phosphate O-acyltransferase (EC 2.3.1.51), encoded by Pseudomonas_stutzeri_28a24__.RAST.CDS.311 or Pseudomonas_stutzeri_28a24__.RAST.CDS.6 or Pseudomonas_stutzeri_28a24__.RAST.CDS.1020. MetaNetX MNXR28676.
- CTP + H+ + 1,2-diisohexadecanoyl-sn-glycerol 3-phosphate (14-methyl-pentadecanoyl, iso-C16) -> CDP-1,2-diisohexadecanoylglycerol (14-methyl-pentadecanoyl, iso-C16) + Diphosphate in the cytoplasm. isohexadecanoyl-phosphatidate cytidylyltransferase (EC 2.7.7.41), encoded by Pseudomonas_stutzeri_28a24__.RAST.CDS.312 or Pseudomonas_stutzeri_28a24__.RAST.CDS.1295. MetaNetX MNXR80506.
- CDP-1,2-diisohexadecanoylglycerol (14-methyl-pentadecanoyl, iso-C16) + Glycerol 3-phosphate -> CMP + H+ + Phosphatidylglycerophosphate (14-methylpentadecanoyl, iso-C16) in the cytoplasm. isohexadecanoyl-CDPdiacylglycerolsn-glycerol-3-phosphate 3-phosphatidyltransferase (EC 2.7.8.5), encoded by Pseudomonas_stutzeri_28a24__.RAST.CDS.310 or Pseudomonas_stutzeri_28a24__.RAST.CDS.2243. MetaNetX MNXR28721.
- H2O + Phosphatidylglycerophosphate (14-methylpentadecanoyl, iso-C16) -> Phosphatidylglycerol (14-methylpentadecanoyl, iso-C16) + phosphate in the cytoplasm. isohexadecanoyl-Phosphatidylglycerophosphate phosphohydrolase (EC 3.1.3.27), encoded by Pseudomonas_stutzeri_28a24__.RAST.CDS.3696. MetaNetX MNXR28727.
- CDP-1,2-diisohexadecanoylglycerol (14-methyl-pentadecanoyl, iso-C16) + L-serine -> CMP + H+ + Phosphatidylserine (14-methyl-pentadecanoyl, iso-C16) in the cytoplasm. isohexadecanoyl-CDPdiacylglycerol-serine O-phosphatidyltransferase (EC 2.7.8.8), encoded by Pseudomonas_stutzeri_28a24__.RAST.CDS.3370. MetaNetX MNXR28688.
- H+ + Phosphatidylserine (14-methyl-pentadecanoyl, iso-C16) -> CO2 + Phosphatidylethanolamine (14-methyl-pentadecanoyl, iso-C16) in the cytoplasm. isohexadecanoyl-phosphatidylserine decarboxylase (EC 4.1.1.65), encoded by Pseudomonas_stutzeri_28a24__.RAST.CDS.3811. MetaNetX MNXR28694.
- Glycerol 3-phosphate + fa11coa, Iso-C17:0 CoA Isoheptadecanoyl-CoA -> 1-isoheptadecanoyl-sn-glycerol 3-phosphate (15-methyl-hexadecanoyl, iso-C17) + CoA in the cytoplasm. isoheptadecanoyl-glycerol-3-phosphate O-acyltransferase (EC 2.3.1.15), encoded by Pseudomonas_stutzeri_28a24__.RAST.CDS.2915 or (Pseudomonas_stutzeri_28a24__.RAST.CDS.1397 and Pseudomonas_stutzeri_28a24__.RAST.CDS.562). MetaNetX MNXR28662.
- 1-isoheptadecanoyl-sn-glycerol 3-phosphate (15-methyl-hexadecanoyl, iso-C17) + fa11coa, Iso-C17:0 CoA Isoheptadecanoyl-CoA -> CoA + 1,2-diisoheptadecanoyl-sn-glycerol 3-phosphate (15-methyl-hexadecanoyl, iso-C17) in the cytoplasm. isoheptadecanoyl-1-acylglycerol-3-phosphate O-acyltransferase (EC 2.3.1.51), encoded by Pseudomonas_stutzeri_28a24__.RAST.CDS.311 or Pseudomonas_stutzeri_28a24__.RAST.CDS.6 or Pseudomonas_stutzeri_28a24__.RAST.CDS.1020. MetaNetX MNXR28672.
- CTP + H+ + 1,2-diisoheptadecanoyl-sn-glycerol 3-phosphate (15-methyl-hexadecanoyl, iso-C17) -> CDP-1,2-diisoheptadecanoylglycerol (15-methyl-hexadecanoyl, iso-C17) + Diphosphate in the cytoplasm. isoheptadecanoyl-phosphatidate cytidylyltransferase (EC 2.7.7.41), encoded by Pseudomonas_stutzeri_28a24__.RAST.CDS.1295 or Pseudomonas_stutzeri_28a24__.RAST.CDS.312. MetaNetX MNXR80501.
- CDP-1,2-diisoheptadecanoylglycerol (15-methyl-hexadecanoyl, iso-C17) + Glycerol 3-phosphate -> CMP + H+ + Phosphatidylglycerophosphate (15-methyl-hexadecanoyl, iso-C17) in the cytoplasm. isoheptadecanoyl-CDPdiacylglycerolsn-glycerol-3-phosphate 3-phosphatidyltransferase (EC 2.7.8.5), encoded by Pseudomonas_stutzeri_28a24__.RAST.CDS.310 or Pseudomonas_stutzeri_28a24__.RAST.CDS.2243. MetaNetX MNXR28716.
- H2O + Phosphatidylglycerophosphate (15-methyl-hexadecanoyl, iso-C17) -> Phosphatidylglycerol (15-methyl-hexadecanoyl, iso-C17) + phosphate in the cytoplasm. isoheptadecanoyl-Phosphatidylglycerophosphate phosphohydrolase (EC 3.1.3.27), encoded by Pseudomonas_stutzeri_28a24__.RAST.CDS.3696. MetaNetX MNXR28722.
- CDP-1,2-diisoheptadecanoylglycerol (15-methyl-hexadecanoyl, iso-C17) + L-serine -> CMP + H+ + Phosphatidylserine (15-methyl-hexadecanoyl, iso-C17) in the cytoplasm. isoheptadecanoyl-CDPdiacylglycerol-serine O-phosphatidyltransferase (EC 2.7.8.8), encoded by Pseudomonas_stutzeri_28a24__.RAST.CDS.3370. MetaNetX MNXR28683.
- H+ + Phosphatidylserine (15-methyl-hexadecanoyl, iso-C17) -> CO2 + Phosphatidylethanolamine (15-methyl-hexadecanoyl, iso-C17) in the cytoplasm. isoheptadecanoyl-phosphatidylserine decarboxylase (EC 4.1.1.65), encoded by Pseudomonas_stutzeri_28a24__.RAST.CDS.3811. MetaNetX MNXR28689.
- Glycerol 3-phosphate + NAD+ <-> Dihydroxyacetone phosphate + H+ + NADH in the cytoplasm. Glycerol-3-Phosphate Dehydrogenase (NAD) (EC 1.1.1.94), encoded by Pseudomonas_stutzeri_28a24__.RAST.CDS.1796. MetaNetX MNXR2438.
- Dihydroxyacetone phosphate + H2O -> glycerone + phosphate in the cytoplasm. Alkaline Phosphatase (EC 3.1.3.1), encoded by Pseudomonas_stutzeri_28a24__.RAST.CDS.3565. MetaNetX MNXR662.
- Glycerol 3-phosphate + NADP+ -> Dihydroxyacetone phosphate + H+ + NADPH in the cytoplasm. glycerol-3-phosphate dehydrogenase (NADP) (EC 1.1.1.94), encoded by Pseudomonas_stutzeri_28a24__.RAST.CDS.1796. Rhea 11099; KEGG R00844; MetaNetX MNXR99877.
- Glycerol 3-phosphate + Ubiquinone-8 -> Dihydroxyacetone phosphate + Ubiquinol-8 in the cytoplasm. glycerol-3-phosphate dehydrogenase (ubiquinone-8) (EC 1.1.99.5), encoded by Pseudomonas_stutzeri_28a24__.RAST.CDS.3035. MetaNetX MNXR69074.
- Glycerol 3-phosphate + Menaquinone 8 -> Dihydroxyacetone phosphate + Menaquinol 8 in the cytoplasm. glycerol-3-phosphate dehydrogenase (menaquinone-8) (EC 1.1.99.5), encoded by Pseudomonas_stutzeri_28a24__.RAST.CDS.3035. MetaNetX MNXR26706.
- 2-Demethylmenaquinone 8 + Glycerol 3-phosphate -> 2-Demethylmenaquinol 8 + Dihydroxyacetone phosphate in the cytoplasm. glycerol-3-phosphate dehydrogenase (demethylmenaquinone-8) (EC 1.1.99.5), encoded by Pseudomonas_stutzeri_28a24__.RAST.CDS.3035. MetaNetX MNXR69075.
- FAD + Glycerol 3-phosphate -> Dihydroxyacetone phosphate + FADH2 in the cytoplasm. glycerol 3 phosphate dehydrogenase FAD irreversible, encoded by Pseudomonas_stutzeri_28a24__.RAST.CDS.3035.
- CDP-1,2-ditetradecanoylglycerol + L-serine -> CMP + H+ + phosphatidylserine (ditetradecanoyl, n-C14:0) in the cytoplasm. Phosphatidylserine syntase (n-C14:0) (EC 2.7.8.8), encoded by Pseudomonas_stutzeri_28a24__.RAST.CDS.3370. MetaNetX MNXR69813.
- H+ + phosphatidylserine (ditetradecanoyl, n-C14:0) -> CO2 + phosphatidylethanolamine (ditetradecanoyl, n-C14:0) in the cytoplasm. Phosphatidylserine decarboxylase (n-C14:0) (EC 4.1.1.65), encoded by Pseudomonas_stutzeri_28a24__.RAST.CDS.3811. MetaNetX MNXR69802.
- 1,2-Diacyl-sn-glycerol (didodecanoyl, n-C12:0) + ATP -> ADP + H+ + 1,2-didodecanoyl-sn-glycerol 3-phosphate in the cytoplasm. diacylglycerol kinase (n-C12:0) (EC 2.7.1.107), encoded by Pseudomonas_stutzeri_28a24__.RAST.CDS.711. MetaNetX MNXR94179.
- 1,2-Diacyl-sn-glycerol (ditetradecanoyl, n-C14:0) + ATP -> ADP + H+ + 1,2-ditetradecanoyl-sn-glycerol 3-phosphate in the cytoplasm. diacylglycerol kinase (n-C14:0) (EC 2.7.1.107), encoded by Pseudomonas_stutzeri_28a24__.RAST.CDS.711. MetaNetX MNXR94180.
- 1,2-Diacyl-sn-glycerol (ditetradec-7-enoyl, n-C14:1) + ATP -> ADP + H+ + 1,2-ditetradec-7-enoyl-sn-glycerol 3-phosphate in the cytoplasm. diacylglycerol kinase (n-C14:1) (EC 2.7.1.107), encoded by Pseudomonas_stutzeri_28a24__.RAST.CDS.711. MetaNetX MNXR94181.
- 1,2-Diacyl-sn-glycerol (dihexadecanoyl, n-C16:0) + ATP -> ADP + H+ + 1,2-dihexadecanoyl-sn-glycerol 3-phosphate in the cytoplasm. diacylglycerol kinase (n-C16:0) (EC 2.7.1.107), encoded by Pseudomonas_stutzeri_28a24__.RAST.CDS.711. MetaNetX MNXR82117.
- 1,2-Diacyl-sn-glycerol (dihexadec-9-enoyl, n-C16:1) + ATP -> ADP + H+ + 1,2-dihexadec-9-enoyl-sn-glycerol 3-phosphate in the cytoplasm. diacylglycerol kinase (n-C16:1) (EC 2.7.1.107), encoded by Pseudomonas_stutzeri_28a24__.RAST.CDS.711. MetaNetX MNXR94182.
- 1,2-Diacyl-sn-glycerol (dioctadecanoyl, n-C18:0) + ATP -> ADP + H+ + 1,2-dioctadecanoyl-sn-glycerol 3-phosphate in the cytoplasm. diacylglycerol kinase (n-C18:0) (EC 2.7.1.107), encoded by Pseudomonas_stutzeri_28a24__.RAST.CDS.711. MetaNetX MNXR94183.
- 1,2-Diacyl-sn-glycerol (dioctadec-11-enoyl, n-C18:1) + ATP -> ADP + H+ + 1,2-dioctadec-11-enoyl-sn-glycerol 3-phosphate in the cytoplasm. diacylglycerol kinase (n-C18:1) (EC 2.7.1.107), encoded by Pseudomonas_stutzeri_28a24__.RAST.CDS.711. MetaNetX MNXR94184.
- sn-Glycero-3-phosphocholine + H2O -> Choline + Glycerol 3-phosphate + H+ in the cytoplasm. Glycerophosphodiester Phosphodiesterase (Glycerophosphocholine) (EC 3.1.4.2, 3.1.4.46), encoded by Pseudomonas_stutzeri_28a24__.RAST.CDS.4049 or Pseudomonas_stutzeri_28a24__.RAST.CDS.2009 or Pseudomonas_stutzeri_28a24__.RAST.CDS.1372. Rhea 16064; KEGG R01030; MetaNetX MNXR100410.
- 1,2-Dianteisoheptadecanoyl-sn-glycerol + ATP -> ADP + H+ + 1,2-dianteisoheptadecanoyl-sn-glycerol 3-phosphate (14-methyl-hexadecanoyl, anteiso-C17) in the cytoplasm. anteisoheptadecanoyl-Diacylglycerol kinase (EC 2.7.1.107), encoded by Pseudomonas_stutzeri_28a24__.RAST.CDS.711. MetaNetX MNXR28711.
- 1,2-Dianteisopentadecanoyl-sn-glycerol + ATP -> ADP + H+ + 1,2-dianteisopentadecanoyl-sn-glycerol 3-phosphate (12-methyl-tetradecanoyl, anteiso-C15) in the cytoplasm. anteisopentadecanoyl-Diacylglycerol kinase (EC 2.7.1.107), encoded by Pseudomonas_stutzeri_28a24__.RAST.CDS.711. MetaNetX MNXR28714.
- 1,2-Diisoheptadecanoyl-sn-glycerol + ATP -> ADP + H+ + 1,2-diisoheptadecanoyl-sn-glycerol 3-phosphate (15-methyl-hexadecanoyl, iso-C17) in the cytoplasm. isoheptadecanoyl-Diacylglycerol kinase (EC 2.7.1.107), encoded by Pseudomonas_stutzeri_28a24__.RAST.CDS.711. MetaNetX MNXR28710.
- 1,2-Diisohexadecanoyl-sn-glycerol + ATP -> ADP + H+ + 1,2-diisohexadecanoyl-sn-glycerol 3-phosphate (14-methyl-pentadecanoyl, iso-C16) in the cytoplasm. isohexadecanoyl-Diacylglycerol kinase (EC 2.7.1.107), encoded by Pseudomonas_stutzeri_28a24__.RAST.CDS.711. MetaNetX MNXR28715.
- 1,2-Diisopentadecanoyl-sn-glycerol + ATP -> ADP + H+ + 1,2-diisopentadecanoyl-sn-glycerol 3-phosphate (13-methyl-tetradecanoyl, iso-C15) in the cytoplasm. isopentadecanoyl-Diacylglycerol kinase (EC 2.7.1.107), encoded by Pseudomonas_stutzeri_28a24__.RAST.CDS.711. MetaNetX MNXR28713.
- 1,2-Diisotetradecanoyl-sn-glycerol + ATP -> ADP + H+ + 1,2-diisotetradecanoyl-sn-glycerol 3-phosphate (12-methyl-tridecanoyl, iso-C14) in the cytoplasm. isotetradecanoyl-Diacylglycerol kinase (EC 2.7.1.107), encoded by Pseudomonas_stutzeri_28a24__.RAST.CDS.711. MetaNetX MNXR28712.
- 1-Acyl-sn-glycero-3-phosphoethanolamine (n-C12:0) + H2O -> laurate + sn-Glycero-3-phosphoethanolamine + H+ in the cytoplasm. Lysophospholipase L1 (2-acylglycerophosphoethanolamine, n-C12:0) (EC 3.1.1.5), encoded by Pseudomonas_stutzeri_28a24__.RAST.CDS.4266. MetaNetX MNXR94194.
- sn-Glycero-3-phosphoethanolamine + H2O -> Ethanolamine + Glycerol 3-phosphate + H+ in the cytoplasm. Glycerophosphodiester phosphodiesterase (Glycerophosphoethanolamine) (EC 3.1.4.46), encoded by Pseudomonas_stutzeri_28a24__.RAST.CDS.1372 or Pseudomonas_stutzeri_28a24__.RAST.CDS.2009 or Pseudomonas_stutzeri_28a24__.RAST.CDS.4049. MetaNetX MNXR2803.
- 1-Acyl-sn-glycero-3-phosphoethanolamine (n-C14:0) + H2O -> sn-Glycero-3-phosphoethanolamine + H+ + tetradecanoate (n-C14:0) in the cytoplasm. Lysophospholipase L1 (2-acylglycerophosphoethanolamine, n-C14:0) (EC 3.1.1.5), encoded by Pseudomonas_stutzeri_28a24__.RAST.CDS.4266. MetaNetX MNXR3277.
- 1-Acyl-sn-glycero-3-phosphoethanolamine (n-C14:1) + H2O -> sn-Glycero-3-phosphoethanolamine + H+ + tetradecenoate (n-C14:1) in the cytoplasm. Lysophospholipase L1 (2-acylglycerophosphoethanolamine, n-C14:1) (EC 3.1.1.5), encoded by Pseudomonas_stutzeri_28a24__.RAST.CDS.4266. MetaNetX MNXR94195.
- 1-Acyl-sn-glycero-3-phosphoethanolamine (n-C16:0) + H2O -> sn-Glycero-3-phosphoethanolamine + H+ + Hexadecanoate (n-C16:0) in the cytoplasm. Lysophospholipase L1 (2-acylglycerophosphoethanolamine, n-C16:0) (EC 3.1.1.5), encoded by Pseudomonas_stutzeri_28a24__.RAST.CDS.4266. MetaNetX MNXR3279.
- 1-Acyl-sn-glycero-3-phosphoethanolamine (n-C16:1) + H2O -> sn-Glycero-3-phosphoethanolamine + H+ + Hexadecenoate (n-C16:1) in the cytoplasm. Lysophospholipase L1 (2-acylglycerophosphoethanolamine, n-C16:1) (EC 3.1.1.5), encoded by Pseudomonas_stutzeri_28a24__.RAST.CDS.4266. MetaNetX MNXR94196.
- 1-Acyl-sn-glycero-3-phosphoethanolamine (n-C18:0) + H2O -> sn-Glycero-3-phosphoethanolamine + H+ + octadecanoate (n-C18:0) in the cytoplasm. Lysophospholipase L1 (2-acylglycerophosphoethanolamine, n-C18:0) (EC 3.1.1.5), encoded by Pseudomonas_stutzeri_28a24__.RAST.CDS.4266. MetaNetX MNXR80382.
- 1-Acyl-sn-glycero-3-phosphoethanolamine (n-C18:1) + H2O -> sn-Glycero-3-phosphoethanolamine + H+ + octadecenoate (n-C18:1) in the cytoplasm. Lysophospholipase L1 (2-acylglycerophosphoethanolamine, n-C18:1) (EC 3.1.1.5), encoded by Pseudomonas_stutzeri_28a24__.RAST.CDS.4266. MetaNetX MNXR80383.
- 1-Acyl-sn-glycero-3-phosphoglycerol (n-C12:0) + H2O -> laurate + Glycerophosphoglycerol + H+ in the cytoplasm. Lysophospholipase L1 (2-acylglycerophosphoglycerol, n-C12:0) (EC 3.1.1.5), encoded by Pseudomonas_stutzeri_28a24__.RAST.CDS.4266. MetaNetX MNXR94197.
- Glycerophosphoglycerol + H2O -> Glycerol 3-phosphate + Glycerol + H+ in the cytoplasm. Glycerophosphodiester phosphodiesterase (Glycerophosphoglycerol) (EC 3.1.4.46), encoded by Pseudomonas_stutzeri_28a24__.RAST.CDS.1372 or Pseudomonas_stutzeri_28a24__.RAST.CDS.4049 or Pseudomonas_stutzeri_28a24__.RAST.CDS.2009. MetaNetX MNXR69183.
- 1-Acyl-sn-glycero-3-phosphoglycerol (n-C14:0) + H2O -> Glycerophosphoglycerol + H+ + tetradecanoate (n-C14:0) in the cytoplasm. Lysophospholipase L1 (2-acylglycerophosphoglycerol, n-C14:0) (EC 3.1.1.5), encoded by Pseudomonas_stutzeri_28a24__.RAST.CDS.4266. MetaNetX MNXR94198.
- 1-Acyl-sn-glycero-3-phosphoglycerol (n-C14:1) + H2O -> Glycerophosphoglycerol + H+ + tetradecenoate (n-C14:1) in the cytoplasm. Lysophospholipase L1 (2-acylglycerophosphoglycerol, n-C14:1) (EC 3.1.1.5), encoded by Pseudomonas_stutzeri_28a24__.RAST.CDS.4266. MetaNetX MNXR94199.
- 1-Acyl-sn-glycero-3-phosphoglycerol (n-C16:0) + H2O -> Glycerophosphoglycerol + H+ + Hexadecanoate (n-C16:0) in the cytoplasm. Lysophospholipase L1 (2-acylglycerophosphoglycerol, n-C16:0) (EC 3.1.1.5), encoded by Pseudomonas_stutzeri_28a24__.RAST.CDS.4266. MetaNetX MNXR94200.
- 1-Acyl-sn-glycero-3-phosphoglycerol (n-C16:1) + H2O -> Glycerophosphoglycerol + H+ + Hexadecenoate (n-C16:1) in the cytoplasm. Lysophospholipase L1 (2-acylglycerophosphoglycerol, n-C16:1) (EC 3.1.1.5), encoded by Pseudomonas_stutzeri_28a24__.RAST.CDS.4266. MetaNetX MNXR94201.
- 1-Acyl-sn-glycero-3-phosphoglycerol (n-C18:0) + H2O -> Glycerophosphoglycerol + H+ + octadecanoate (n-C18:0) in the cytoplasm. Lysophospholipase L1 (2-acylglycerophosphoglycerol, n-C18:0) (EC 3.1.1.5), encoded by Pseudomonas_stutzeri_28a24__.RAST.CDS.4266. MetaNetX MNXR94202.
- 1-Acyl-sn-glycero-3-phosphoglycerol (n-C18:1) + H2O -> Glycerophosphoglycerol + H+ + octadecenoate (n-C18:1) in the cytoplasm. Lysophospholipase L1 (2-acylglycerophosphoglycerol, n-C18:1) (EC 3.1.1.5), encoded by Pseudomonas_stutzeri_28a24__.RAST.CDS.4266. MetaNetX MNXR69346.
- 2-dodecanoyl-sn-glycerol 3-phosphate + H2O -> laurate + Glycerol 3-phosphate + 2 H+ in the cytoplasm. Lysophospholipase L2 (2-acylglycerophosphotidate, n-C12:0) (EC 3.1.1.5), encoded by Pseudomonas_stutzeri_28a24__.RAST.CDS.4266. MetaNetX MNXR69347.
- 2-tetradecanoyl-sn-glycerol 3-phosphate + H2O -> Glycerol 3-phosphate + 2 H+ + tetradecanoate (n-C14:0) in the cytoplasm. Lysophospholipase L2 (2-acylglycerophosphotidate, n-C14:0) (EC 3.1.1.5), encoded by Pseudomonas_stutzeri_28a24__.RAST.CDS.4266. MetaNetX MNXR69348.
- 2-tetradec-7-enoyl-sn-glycerol 3-phosphate + H2O -> Glycerol 3-phosphate + 2 H+ + tetradecenoate (n-C14:1) in the cytoplasm. Lysophospholipase L2 (2-acylglycerophosphotidate, n-C14:1) (EC 3.1.1.5), encoded by Pseudomonas_stutzeri_28a24__.RAST.CDS.4266. MetaNetX MNXR69349.
- 2-hexadecanoyl-sn-glycerol 3-phosphate + H2O -> Glycerol 3-phosphate + 2 H+ + Hexadecanoate (n-C16:0) in the cytoplasm. Lysophospholipase L2 (2-acylglycerophosphotidate, n-C16:0) (EC 3.1.1.5), encoded by Pseudomonas_stutzeri_28a24__.RAST.CDS.4266. MetaNetX MNXR83224.
- 2-hexadec-9-enoyl-sn-glycerol 3-phosphate + H2O -> Glycerol 3-phosphate + 2 H+ + Hexadecenoate (n-C16:1) in the cytoplasm. Lysophospholipase L2 (2-acylglycerophosphotidate, n-C16:1) (EC 3.1.1.5), encoded by Pseudomonas_stutzeri_28a24__.RAST.CDS.4266. MetaNetX MNXR80385.
- 2-octadecanoyl-sn-glycerol 3-phosphate + H2O -> Glycerol 3-phosphate + 2 H+ + octadecanoate (n-C18:0) in the cytoplasm. Lysophospholipase L2 (2-acylglycerophosphotidate, n-C18:0) (EC 3.1.1.5), encoded by Pseudomonas_stutzeri_28a24__.RAST.CDS.4266. MetaNetX MNXR83225.
- 2-octadec-11-enoyl-sn-glycerol 3-phosphate + H2O -> Glycerol 3-phosphate + 2 H+ + octadecenoate (n-C18:1) in the cytoplasm. Lysophospholipase L2 (2-acylglycerophosphotidate, n-C18:1) (EC 3.1.1.5), encoded by Pseudomonas_stutzeri_28a24__.RAST.CDS.4266. MetaNetX MNXR69352.
- 2-Acyl-sn-glycero-3-phosphoethanolamine (n-C12:0) + H2O -> laurate + sn-Glycero-3-phosphoethanolamine + H+ in the cytoplasm. Lysophospholipase L2 (2-acylglycerophosphoethanolamine, n-C12:0) (EC 3.1.1.5), encoded by Pseudomonas_stutzeri_28a24__.RAST.CDS.4266. MetaNetX MNXR94217.
- 2-Acyl-sn-glycero-3-phosphoethanolamine (n-C14:0) + H2O -> sn-Glycero-3-phosphoethanolamine + H+ + tetradecanoate (n-C14:0) in the cytoplasm. Lysophospholipase L2 (2-acylglycerophosphoethanolamine, n-C14:0) (EC 3.1.1.5), encoded by Pseudomonas_stutzeri_28a24__.RAST.CDS.4266. MetaNetX MNXR3312.
- 2-Acyl-sn-glycero-3-phosphoethanolamine (n-C14:1) + H2O -> sn-Glycero-3-phosphoethanolamine + H+ + tetradecenoate (n-C14:1) in the cytoplasm. Lysophospholipase L2 (2-acylglycerophosphoethanolamine, n-C14:1) (EC 3.1.1.5), encoded by Pseudomonas_stutzeri_28a24__.RAST.CDS.4266. MetaNetX MNXR94218.
- 2-Acyl-sn-glycero-3-phosphoethanolamine (n-C16:0) + H2O -> sn-Glycero-3-phosphoethanolamine + H+ + Hexadecanoate (n-C16:0) in the cytoplasm. Lysophospholipase L2 (2-acylglycerophosphoethanolamine, n-C16:0) (EC 3.1.1.5), encoded by Pseudomonas_stutzeri_28a24__.RAST.CDS.4266. MetaNetX MNXR69370.
- 2-Acyl-sn-glycero-3-phosphoethanolamine (n-C16:1) + H2O -> sn-Glycero-3-phosphoethanolamine + H+ + Hexadecenoate (n-C16:1) in the cytoplasm. Lysophospholipase L2 (2-acylglycerophosphoethanolamine, n-C16:1) (EC 3.1.1.5), encoded by Pseudomonas_stutzeri_28a24__.RAST.CDS.4266. MetaNetX MNXR94219.
- 2-Acyl-sn-glycero-3-phosphoethanolamine (n-C18:0) + H2O -> sn-Glycero-3-phosphoethanolamine + H+ + octadecanoate (n-C18:0) in the cytoplasm. Lysophospholipase L2 (2-acylglycerophosphoethanolamine, n-C18:0) (EC 3.1.1.5), encoded by Pseudomonas_stutzeri_28a24__.RAST.CDS.4266. MetaNetX MNXR69371.
- 2-Acyl-sn-glycero-3-phosphoethanolamine (n-C18:1) + H2O -> sn-Glycero-3-phosphoethanolamine + H+ + octadecenoate (n-C18:1) in the cytoplasm. Lysophospholipase L2 (2-acylglycerophosphoethanolamine, n-C18:1) (EC 3.1.1.5), encoded by Pseudomonas_stutzeri_28a24__.RAST.CDS.4266. MetaNetX MNXR94220.
- 2-Acyl-sn-glycero-3-phosphoglycerol (n-C12:0) + H2O -> laurate + Glycerophosphoglycerol + H+ in the cytoplasm. Lysophospholipase L2 (2-acylglycerophosphoglycerol, n-C12:0) (EC 3.1.1.5), encoded by Pseudomonas_stutzeri_28a24__.RAST.CDS.4266. MetaNetX MNXR94221.
- 2-Acyl-sn-glycero-3-phosphoglycerol (n-C14:0) + H2O -> Glycerophosphoglycerol + H+ + tetradecanoate (n-C14:0) in the cytoplasm. Lysophospholipase L2 (2-acylglycerophosphoglycerol, n-C14:0) (EC 3.1.1.5), encoded by Pseudomonas_stutzeri_28a24__.RAST.CDS.4266. MetaNetX MNXR94222.
- 2-Acyl-sn-glycero-3-phosphoglycerol (n-C14:1) + H2O -> Glycerophosphoglycerol + H+ + tetradecenoate (n-C14:1) in the cytoplasm. Lysophospholipase L2 (2-acylglycerophosphoglycerol, n-C14:1) (EC 3.1.1.5), encoded by Pseudomonas_stutzeri_28a24__.RAST.CDS.4266. MetaNetX MNXR94223.
- 2-Acyl-sn-glycero-3-phosphoglycerol (n-C16:0) + H2O -> Glycerophosphoglycerol + H+ + Hexadecanoate (n-C16:0) in the cytoplasm. Lysophospholipase L2 (2-acylglycerophosphoglycerol, n-C16:0) (EC 3.1.1.5), encoded by Pseudomonas_stutzeri_28a24__.RAST.CDS.4266. MetaNetX MNXR94224.
- 2-Acyl-sn-glycero-3-phosphoglycerol (n-C16:1) + H2O -> Glycerophosphoglycerol + H+ + Hexadecenoate (n-C16:1) in the cytoplasm. Lysophospholipase L2 (2-acylglycerophosphoglycerol, n-C16:1) (EC 3.1.1.5), encoded by Pseudomonas_stutzeri_28a24__.RAST.CDS.4266. MetaNetX MNXR94225.
- 2-Acyl-sn-glycero-3-phosphoglycerol (n-C18:0) + H2O -> Glycerophosphoglycerol + H+ + octadecanoate (n-C18:0) in the cytoplasm. Lysophospholipase L2 (2-acylglycerophosphoglycerol, n-C18:0) (EC 3.1.1.5), encoded by Pseudomonas_stutzeri_28a24__.RAST.CDS.4266. MetaNetX MNXR94226.
- 2-Acyl-sn-glycero-3-phosphoglycerol (n-C18:1) + H2O -> Glycerophosphoglycerol + H+ + octadecenoate (n-C18:1) in the cytoplasm. Lysophospholipase L2 (2-acylglycerophosphoglycerol, n-C18:1) (EC 3.1.1.5), encoded by Pseudomonas_stutzeri_28a24__.RAST.CDS.4266. MetaNetX MNXR94227.

Subsystem: Glycerophospholipid metabolism